One subsystem of Escherichia coli str. K-12 substr. MG1655 (macsbio/efmviz), a genome-scale metabolic model of Escherichia coli: 380 reactions and 232 genes (part 2 of 2).

- Spermidine [periplasm] -> Spermidine [cytosol]. Spermidine transport via ABC system (periplasm) (EC 3.6.3.31), encoded by (potB and potA and potD and potC) or (ydcV and ydcT and ydcU and ydcS). MetaNetX MNXR104494.
- Phosphoenolpyruvate [cytosol] + Sucrose [periplasm] -> Pyruvate [cytosol] + Sucrose 6-phosphate [cytosol]. Sucrose transport via PEP:Pyr  (periplasm), encoded by ptsI and murP and ptsH and crr. MetaNetX MNXR104643.
- Sulfoacetate [periplasm] -> Sulfoacetate [cytosol]. Sulfoacetate transport via ABC system (periplasm), encoded by ssuC and ssuB and ssuA. MetaNetX MNXR104645.
- Taurine [periplasm] -> Taurine [cytosol]. Taurine transport via ABC system (periplasm) (EC 3.6.3.36), encoded by tauC and tauA and tauB. MetaNetX MNXR104732.
- Protein disulfide isomerase II (oxidized) [periplasm] + Fused thiol:disulfide interchange protein (reduced) [cytosol] -> Protein disulfide isomerase II (reduced) [periplasm] + Fused thiol:disulfide interchange protein (oxidized) [cytosol]. Thiol:disulfide reductase (DsbC), encoded by dsbC and dsbD. MetaNetX MNXR104764.
- Fused thiol:disulfide interchange protein (reduced) [cytosol] + Periplasmic disulfide isomerase/thiol-disulphide oxidase (oxidized) [periplasm] -> Fused thiol:disulfide interchange protein (oxidized) [cytosol] + Periplasmic disulfide isomerase/thiol-disulphide oxidase (reduced) [periplasm]. Thiol:disulfide reductase (DsbG), encoded by dsbD and dsbG. MetaNetX MNXR104765.
- Thiamin [periplasm] -> Thiamin [cytosol]. Thiamine transport via ABC system (periplasm), encoded by thiB and thiP and thiQ. MetaNetX MNXR104827.
- Thymine [cytosol] -> Thymine [periplasm]. Thymine transport out via proton antiport (periplasm), no gene assigned. MetaNetX MNXR104854.
- Phosphoenolpyruvate [cytosol] + Trehalose [periplasm] -> Pyruvate [cytosol] + Alpha,alpha'-Trehalose 6-phosphate [cytosol]. Trehalose transport via PEP:Pyr PTS (periplasm) (EC 2.7.1.69), encoded by ptsI and crr and ptsH and treB. MetaNetX MNXR104931.
- L-Xylulose [periplasm] -> L-Xylulose [cytosol]. L-xylulose transport in via proton symport (periplasm), encoded by yiaN and yiaM and yiaO. MetaNetX MNXR105266.
- D-Xylose [periplasm] -> D-Xylose [cytosol]. D-xylose transport via ABC system (periplasm), encoded by xylF and xylG and xylH. MetaNetX MNXR105268.
- D-Xylose [periplasm] -> D-Xylose [cytosol]. D-xylose transport in via proton symport (periplasm), encoded by xylE. MetaNetX MNXR105271.
- ->. CO2 transporter via diffusion (periplasm), spontaneous (no gene). MetaNetX MNXR96810.
- ->. H2O transport via diffusion (periplasm), encoded by aqpZ (can also be spontaneous). MetaNetX MNXR98641.
- (R)-Propane-1,2-diol [periplasm] -> (R)-Propane-1,2-diol [cytosol]. (R)-Propane-1,2-diol facilitated transport (periplasm), no gene assigned. MetaNetX MNXR94683.
- (R)-Propane-1,2-diol [cytosol] -> (R)-Propane-1,2-diol [periplasm]. (R)-Propane-1,2-diol facilitated transport (periplasm), no gene assigned. MetaNetX MNXR94683.
- (S)-Propane-1,2-diol [periplasm] -> (S)-Propane-1,2-diol [cytosol]. (S)-Propane-1,2-diol facilitated transport (periplasm), no gene assigned. MetaNetX MNXR94684.
- (S)-Propane-1,2-diol [cytosol] -> (S)-Propane-1,2-diol [periplasm]. (S)-Propane-1,2-diol facilitated transport (periplasm), no gene assigned. MetaNetX MNXR94684.
- 5-Dehydro-D-gluconate [periplasm] -> 5-Dehydro-D-gluconate [cytosol]. 5-Dehydro-D-gluconate transport via proton symport, reversible (periplasm), encoded by idnT. MetaNetX MNXR95066.
- 5-Dehydro-D-gluconate [cytosol] -> 5-Dehydro-D-gluconate [periplasm]. 5-Dehydro-D-gluconate transport via proton symport, reversible (periplasm), encoded by idnT. MetaNetX MNXR95066.
- 4-Aminobutanoate [periplasm] -> 4-Aminobutanoate [cytosol]. 4-aminobutyrate transport in via proton symport (periplasm), encoded by gabP. MetaNetX MNXR94994.
- 4-Aminobutanoate [cytosol] + L-Glutamate [periplasm] -> 4-Aminobutanoate [periplasm] + L-Glutamate [cytosol]. 4-aminobutyrate/glutamate antiport (periplasm), encoded by gadC. MetaNetX MNXR100276.
- 4-Aminobutanoate [periplasm] + L-Glutamate [cytosol] -> 4-Aminobutanoate [cytosol] + L-Glutamate [periplasm]. 4-aminobutyrate/glutamate antiport (periplasm), encoded by gadC. MetaNetX MNXR100276.
- L-Glutamate [periplasm] -> L-Glutamate [cytosol]. L-glutamate transport via ABC system (periplasm) (EC 3.6.3.21), encoded by gltI and gltL and gltK and gltJ. MetaNetX MNXR100299.
- L-Glutamate [cytosol] -> L-Glutamate [periplasm]. L-glutamate transport via proton symport, reversible (periplasm), encoded by gltP. MetaNetX MNXR100300.
- L-Glutamate [periplasm] -> L-Glutamate [cytosol]. L-glutamate transport via proton symport, reversible (periplasm), encoded by gltP. MetaNetX MNXR100300.
- L-Glutamate [periplasm] -> L-Glutamate [cytosol]. Na+/glutamate symport (periplasm), encoded by gltS. MetaNetX MNXR100285.
- Acetoacetate [periplasm] -> Acetoacetate [cytosol]. Acetoacetate transport via proton symport  (periplasm), encoded by atoE. MetaNetX MNXR95207.
- Acetoacetate [cytosol] -> Acetoacetate [periplasm]. Acetoacetate transport via proton symport  (periplasm), encoded by atoE. MetaNetX MNXR95207.
- Acetaldehyde [periplasm] -> Acetaldehyde [cytosol]. Acetaldehyde reversible transport (periplasm), spontaneous (no gene). MetaNetX MNXR95212.
- Acetaldehyde [cytosol] -> Acetaldehyde [periplasm]. Acetaldehyde reversible transport (periplasm), spontaneous (no gene). MetaNetX MNXR95212.
- Acetate [periplasm] -> Acetate [cytosol]. Acetate reversible transport via proton symport (periplasm), no gene assigned. MetaNetX MNXR95429.
- Acetate [cytosol] -> Acetate [periplasm]. Acetate reversible transport via proton symport (periplasm), no gene assigned. MetaNetX MNXR95429.
- Acetate [periplasm] -> Acetate [cytosol]. Na+/Acetate symport (periplasm), encoded by actP. MetaNetX MNXR95430.
- Adenine [periplasm] -> Adenine [cytosol]. Adenine transport via proton symport (reversible) (periplasm), encoded by xanP. MetaNetX MNXR95446.
- Adenine [cytosol] -> Adenine [periplasm]. Adenine transport via proton symport (reversible) (periplasm), encoded by xanP. MetaNetX MNXR95446.
- Adenosine [periplasm] -> Adenosine [cytosol]. Adenosine transport in via proton symport (periplasm), encoded by nupC or nupG. MetaNetX MNXR95461.
- Adenosine [cytosol] -> Adenosine [periplasm]. ADNt2pp copy2, encoded by xapB. MetaNetX MNXR95461.
- Adenosine [periplasm] -> Adenosine [cytosol]. ADNt2pp copy2, encoded by xapB. MetaNetX MNXR95461.
- 2-Oxoglutarate [periplasm] -> 2-Oxoglutarate [cytosol]. 2-oxoglutarate reversible transport via symport (periplasm), encoded by kgtP. MetaNetX MNXR95661.
- 2-Oxoglutarate [cytosol] -> 2-Oxoglutarate [periplasm]. 2-oxoglutarate reversible transport via symport (periplasm), encoded by kgtP. MetaNetX MNXR95661.
- Allantoin [periplasm] -> Allantoin [cytosol]. Allantoin transport in via proton symport (periplasm), encoded by allW. MetaNetX MNXR95770.
- Allantoin [cytosol] -> Allantoin [periplasm]. Allantoin transport in via proton symport (periplasm), encoded by allW. MetaNetX MNXR95770.
- L-Arabinose [periplasm] -> L-Arabinose [cytosol]. L-arabinose transport via ABC system (periplasm) (EC 3.6.3.17), encoded by araG and araF and araH. MetaNetX MNXR95935.
- L-Arabinose [cytosol] -> L-Arabinose [periplasm]. L-arabinose transport via proton antiport (periplasm), encoded by ydeA. MetaNetX MNXR95937.
- L-Arabinose [periplasm] -> L-Arabinose [cytosol]. L-arabinose transport via proton symport (periplasm), encoded by araE. MetaNetX MNXR95936.
- L-Arabinose [cytosol] -> L-Arabinose [periplasm]. L-arabinose transport via proton symport (periplasm), encoded by araE. MetaNetX MNXR95936.
- Agmatine [cytosol] + L-Arginine [periplasm] -> Agmatine [periplasm] + L-Arginine [cytosol]. Arginine/agmatine antiport (periplasm), encoded by adiC. MetaNetX MNXR95938.
- Agmatine [periplasm] + L-Arginine [cytosol] -> Agmatine [cytosol] + L-Arginine [periplasm]. Arginine/agmatine antiport (periplasm), encoded by adiC. MetaNetX MNXR95938.
- L-Arginine [periplasm] + Ornithine [cytosol] -> L-Arginine [cytosol] + Ornithine [periplasm]. Arginine/ornithine antiporter (periplasm), encoded by ydgI. MetaNetX MNXR95946.
- L-Arginine [cytosol] -> L-Arginine [periplasm]. L-arginine transport out via proton antiport (cytoplasm to periplasm), encoded by argO. MetaNetX MNXR95954.
- L-Arginine [periplasm] -> L-Arginine [cytosol]. L-arginine transport via ABC system (periplasm) (EC 3.6.3.21), encoded by (hisM and argT and hisP and hisQ) or (artQ and artJ and artI and artM and artP). MetaNetX MNXR95952.
- L-Arginine [cytosol] + Ornithine [periplasm] -> L-Arginine [periplasm] + Ornithine [cytosol]. Arginine/ornithine antiporter (periplasm), encoded by ydgI. MetaNetX MNXR95946.
- Ornithine [cytosol] + Putrescine [periplasm] -> Ornithine [periplasm] + Putrescine [cytosol]. Putrescine/ornithine antiporter (periplasm), encoded by potE. MetaNetX MNXR103336.
- Ornithine [periplasm] -> Ornithine [cytosol]. Ornithine transport via ABC system (periplasm) (EC 3.6.3.21), encoded by hisP and hisQ and hisM and argT. MetaNetX MNXR102222.
- Ornithine [periplasm] + Putrescine [cytosol] -> Ornithine [cytosol] + Putrescine [periplasm]. Putrescine/ornithine antiporter (periplasm), encoded by potE. MetaNetX MNXR103336.
- Putrescine [periplasm] -> Putrescine [cytosol]. Putrescine transport via ABC system (periplasm) (EC 3.6.3.31), encoded by (ydcV and ydcT and ydcU and ydcS) or (potD and potA and potB and potC) or (potI and potH and potG and potF). MetaNetX MNXR103338.
- Putrescine [periplasm] -> Putrescine [cytosol]. Putrescine transport in via proton symport, encoded by potE or puuP. MetaNetX MNXR103340.
- L-Asparagine [periplasm] -> L-Asparagine [cytosol]. L-asparagine transport via ABC system (periplasm), no gene assigned. MetaNetX MNXR96065.
- L-Asparagine [cytosol] -> L-Asparagine [periplasm]. L-asparagine reversible transport via proton symport (periplasm), encoded by ansP. MetaNetX MNXR96066.
- L-Asparagine [periplasm] -> L-Asparagine [cytosol]. L-asparagine reversible transport via proton symport (periplasm), encoded by ansP. MetaNetX MNXR96066.
- Butyrate (n-C4:0) [periplasm] -> Butyrate (n-C4:0) [cytosol]. Butyrate transport via proton symport, reversible (periplasm), encoded by atoE. MetaNetX MNXR96353.
- Butyrate (n-C4:0) [cytosol] -> Butyrate (n-C4:0) [periplasm]. Butyrate transport via proton symport, reversible (periplasm), encoded by atoE. MetaNetX MNXR96353.
- 1,5-Diaminopentane [cytosol] + L-Lysine [periplasm] -> 1,5-Diaminopentane [periplasm] + L-Lysine [cytosol]. Lysine/Cadaverine antiporter (periplasm), encoded by cadB. MetaNetX MNXR96445.
- L-Lysine [cytosol] -> L-Lysine [periplasm]. L-lysine transport out via proton antiport (cytoplasm to periplasm), encoded by argO. MetaNetX MNXR101267.
- L-Lysine [periplasm] -> L-Lysine [cytosol]. L-lysine transport via ABC system (periplasm) (EC 3.6.3.21), encoded by hisM and argT and hisQ and hisP. MetaNetX MNXR101265.
- L-Lysine [periplasm] -> L-Lysine [cytosol]. L-lysine transport in via proton symport (periplasm), encoded by lysP. MetaNetX MNXR101266.
- Citrate [periplasm] + Succinate [cytosol] -> Citrate [cytosol] + Succinate [periplasm]. Citrate transport via succinate antiport (periplasm), encoded by citT. MetaNetX MNXR96752.
- Succinate [periplasm] -> Succinate [cytosol]. Succinate transport via proton symport (2 H) (periplasm), encoded by dctA. MetaNetX MNXR104620.
- Succinate [cytosol] -> Succinate [periplasm]. Succinate transport out via proton antiport (periplasm), no gene assigned. MetaNetX MNXR104623.
- Succinate [periplasm] -> Succinate [cytosol]. Succintate transport via proton symport (3 H) (periplasm), encoded by dcuB or dcuA. MetaNetX MNXR104621.
- Fumarate [periplasm] + Succinate [cytosol] -> Fumarate [cytosol] + Succinate [periplasm]. Succinate:fumarate antiporter (periplasm), encoded by dcuA or dcuC or dcuB. MetaNetX MNXR104633.
- Fumarate [cytosol] + Succinate [periplasm] -> Fumarate [periplasm] + Succinate [cytosol]. Succinate:fumarate antiporter (periplasm), encoded by dcuA or dcuC or dcuB. MetaNetX MNXR104633.
- Fumarate [periplasm] -> Fumarate [cytosol]. Fumarate transport via proton symport (2 H) (periplasm), encoded by dctA. MetaNetX MNXR99711.
- Fumarate [periplasm] -> Fumarate [cytosol]. Fumarate transport via proton symport (3 H) (periplasm), encoded by dcuA or dcuB or dcuC. MetaNetX MNXR99712.
- Succinate [cytosol] + L-tartrate [periplasm] -> Succinate [periplasm] + L-tartrate [cytosol]. Tartrate/succinate antiporter (periplasm), encoded by ttdT. MetaNetX MNXR104723.
- Succinate [periplasm] + L-tartrate [cytosol] -> Succinate [cytosol] + L-tartrate [periplasm]. Tartrate/succinate antiporter (periplasm), encoded by ttdT. MetaNetX MNXR104723.
- D-Carnitine [periplasm] -> D-Carnitine [cytosol]. D-carnitine transport via ABC system (periplasm), encoded by proV and proW and proX. MetaNetX MNXR96902.
- D-Carnitine [cytosol] + L-Carnitine [periplasm] -> D-Carnitine [periplasm] + L-Carnitine [cytosol]. L-carnitine/D-carnitine antiporter (periplasm), encoded by caiT. MetaNetX MNXR96909.
- L-Carnitine [cytosol] -> L-Carnitine [periplasm]. L-carnitine outward transport (H+ antiport), encoded by proP. MetaNetX MNXR96907.
- L-Carnitine [periplasm] -> L-Carnitine [cytosol]. L-carnitine transport via ABC system (periplasm), encoded by proX and proV and proW. MetaNetX MNXR96905.
- L-Carnitine [periplasm] -> L-Carnitine [cytosol]. L-carnitine outward transport (H+ antiport), encoded by proP. MetaNetX MNXR96907.
- L-Carnitine [periplasm] + Gamma-butyrobetaine [cytosol] -> L-Carnitine [cytosol] + Gamma-butyrobetaine [periplasm]. Carnitine/butyrobetaine antiporter (periplasm), encoded by caiT. MetaNetX MNXR96908.
- D-Carnitine [periplasm] -> D-Carnitine [cytosol]. D-carnitine outward transport (H+ antiport), encoded by proP. MetaNetX MNXR96903.
- D-Carnitine [cytosol] -> D-Carnitine [periplasm]. D-carnitine outward transport (H+ antiport), encoded by proP. MetaNetX MNXR96903.
- Crotonobetaine [periplasm] -> Crotonobetaine [cytosol]. Crotonobetaine transport via ABC system (periplasm), encoded by proV and proW and proX. MetaNetX MNXR96938.
- Crotonobetaine [cytosol] -> Crotonobetaine [periplasm]. Cronobetaine outward transport (H+ antiport), encoded by proP. MetaNetX MNXR96939.
- Crotonobetaine [periplasm] -> Crotonobetaine [cytosol]. Cronobetaine outward transport (H+ antiport), encoded by proP. MetaNetX MNXR96939.
- L-Cysteine [cytosol] -> L-Cysteine [periplasm]. L-cysteine export via ABC system (cytoplasm to periplasm) (EC 3.6.3.21), encoded by cydD and cydC. MetaNetX MNXR97026.
- L-Cysteine [periplasm] -> L-Cysteine [cytosol]. L-cysteine uptake via ABC system (periplasm) (EC 3.6.3.21), no gene assigned. MetaNetX MNXR97025.
- L-Cysteine [cytosol] -> L-Cysteine [periplasm]. L-cysteine export via facilitated transport, encoded by eamB or eamA. MetaNetX MNXR97029.
- Cytidine [periplasm] -> Cytidine [cytosol]. Cytidine transport in via proton symport (periplasm), encoded by nupG or nupC. MetaNetX MNXR97044.
- Cytidine [cytosol] -> Cytidine [periplasm]. CYTDt2pp copy2, encoded by xapB. MetaNetX MNXR97044.
- Cytidine [periplasm] -> Cytidine [cytosol]. CYTDt2pp copy2, encoded by xapB. MetaNetX MNXR97044.
- 2-Dehydro-3-deoxy-D-gluconate [periplasm] -> 2-Dehydro-3-deoxy-D-gluconate [cytosol]. 2-dehydro-3-deoxy-D-gluconate transport via proton symport, reversible (periplasm), encoded by kdgT. MetaNetX MNXR97214.
- 2-Dehydro-3-deoxy-D-gluconate [cytosol] -> 2-Dehydro-3-deoxy-D-gluconate [periplasm]. 2-dehydro-3-deoxy-D-gluconate transport via proton symport, reversible (periplasm), encoded by kdgT. MetaNetX MNXR97214.
- Dihydroxyacetone [periplasm] -> Dihydroxyacetone [cytosol]. Dihydroxyacetone transport via facilitated diffusion (periplasm), no gene assigned. MetaNetX MNXR97367.
- Dihydroxyacetone [cytosol] -> Dihydroxyacetone [periplasm]. Dihydroxyacetone transport via facilitated diffusion (periplasm), no gene assigned. MetaNetX MNXR97367.
- D-Lactate [periplasm] -> D-Lactate [cytosol]. D-lactate transport via proton symport (periplasm), encoded by lldP or glcA. MetaNetX MNXR97838.
- D-Lactate [cytosol] -> D-Lactate [periplasm]. D-lactate transport via proton symport (periplasm), encoded by lldP or glcA. MetaNetX MNXR97838.
- Ethanol [periplasm] -> Ethanol [cytosol]. Ethanol reversible transport via proton symport (periplasm), no gene assigned. MetaNetX MNXR97981.
- Ethanol [cytosol] -> Ethanol [periplasm]. Ethanol reversible transport via proton symport (periplasm), no gene assigned. MetaNetX MNXR97981.
- Formaldehyde [periplasm] -> Formaldehyde [cytosol]. Formaldehyde transport via diffusion (periplasm), spontaneous (no gene). MetaNetX MNXR99238.
- Formaldehyde [cytosol] -> Formaldehyde [periplasm]. Formaldehyde transport via diffusion (periplasm), spontaneous (no gene). MetaNetX MNXR99238.
- Formate [periplasm] -> Formate [cytosol]. Formate transport via proton symport (uptake only, periplasm), encoded by focA or focB. MetaNetX MNXR99621.
- Formate [cytosol] -> Formate [periplasm]. Formate transport via diffusion (cytoplasm to periplasm), encoded by focB or focA. MetaNetX MNXR99620.
- D-Fructuronate [periplasm] -> D-Fructuronate [cytosol]. D-fructuronate transport via proton symport, reversible (periplasm), encoded by gntP. MetaNetX MNXR99658.
- D-Fructuronate [cytosol] -> D-Fructuronate [periplasm]. D-fructuronate transport via proton symport, reversible (periplasm), encoded by gntP. MetaNetX MNXR99658.
- L-Fucose [periplasm] -> L-Fucose [cytosol]. L-fucose transport via proton symport (periplasm), encoded by fucP. MetaNetX MNXR99703.
- L-Fucose [cytosol] -> L-Fucose [periplasm]. L-fucose transport via proton symport (periplasm), encoded by fucP. MetaNetX MNXR99703.
- D-Galactarate [periplasm] -> D-Galactarate [cytosol]. D-galactarte transport via proton symport, reversible (periplasm), encoded by gudP or garP. MetaNetX MNXR99962.
- D-Galactarate [cytosol] -> D-Galactarate [periplasm]. D-galactarte transport via proton symport, reversible (periplasm), encoded by gudP or garP. MetaNetX MNXR99962.
- D-Galacturonate [periplasm] -> D-Galacturonate [cytosol]. D-galacturonate transport via proton symport, reversible (periplasm), encoded by exuT. MetaNetX MNXR100020.
- D-Galacturonate [cytosol] -> D-Galacturonate [periplasm]. D-galacturonate transport via proton symport, reversible (periplasm), encoded by exuT. MetaNetX MNXR100020.
- D-Gluconate [periplasm] -> D-Gluconate [cytosol]. D-gluconate transport via proton symport, reversible (periplasm), encoded by gntT or gntP or gntU or idnT. MetaNetX MNXR100209.
- D-Gluconate [cytosol] -> D-Gluconate [periplasm]. D-gluconate transport via proton symport, reversible (periplasm), encoded by gntT or gntP or gntU or idnT. MetaNetX MNXR100209.
- D-Glucarate [periplasm] -> D-Glucarate [cytosol]. D-glucarate transport via proton symport, reversible (periplasm), encoded by gudP or garP. MetaNetX MNXR100221.
- D-Glucarate [cytosol] -> D-Glucarate [periplasm]. D-glucarate transport via proton symport, reversible (periplasm), encoded by gudP or garP. MetaNetX MNXR100221.
- D-Glucuronate [periplasm] -> D-Glucuronate [cytosol]. D-glucuronate transport via proton symport, reversible (periplasm), encoded by exuT or kdgT. MetaNetX MNXR100234.
- D-Glucuronate [cytosol] -> D-Glucuronate [periplasm]. D-glucuronate transport via proton symport, reversible (periplasm), encoded by exuT or kdgT. MetaNetX MNXR100234.
- D-Glyceraldehyde [periplasm] -> D-Glyceraldehyde [cytosol]. Glyceraldehyde facilitated diffusion (periplasm), encoded by glpF. MetaNetX MNXR100311.
- D-Glyceraldehyde [cytosol] -> D-Glyceraldehyde [periplasm]. Glyceraldehyde facilitated diffusion (periplasm), encoded by glpF. MetaNetX MNXR100311.
- (R)-Glycerate [periplasm] -> (R)-Glycerate [cytosol]. D-glycerate transport via proton symport, reversible (periplasm), encoded by gudP or garP. MetaNetX MNXR100322.
- (R)-Glycerate [cytosol] -> (R)-Glycerate [periplasm]. D-glycerate transport via proton symport, reversible (periplasm), encoded by gudP or garP. MetaNetX MNXR100322.
- Glycolate [periplasm] -> Glycolate [cytosol]. Glycolate transport via proton symport, reversible (periplasm), encoded by glcA or lldP. MetaNetX MNXR100334.
- Glycolate [cytosol] -> Glycolate [periplasm]. Glycolate transport via proton symport, reversible (periplasm), encoded by glcA or lldP. MetaNetX MNXR100334.
- Glycolate [periplasm] -> Glycolate [cytosol]. Glycolate transport via sodium symport (periplasm), encoded by actP. MetaNetX MNXR100335.
- Glycerol [cytosol] -> Glycerol [periplasm]. Glycerol transport via channel (periplasm), encoded by glpF (can also be spontaneous). MetaNetX MNXR100343.
- Glycerol [periplasm] -> Glycerol [cytosol]. Glycerol transport via channel (periplasm), encoded by glpF (can also be spontaneous). MetaNetX MNXR100343.
- Reduced glutathione [cytosol] -> Reduced glutathione [periplasm]. Glutathione export via ABC system (cytoplasm to periplasm), encoded by cydC and cydD. MetaNetX MNXR100447.
- Reduced glutathione [periplasm] -> Reduced glutathione [cytosol]. Reduced glutathione via ABC system (periplasm), encoded by gsiA and gsiC and gsiB and gsiD. MetaNetX MNXR100448.
- Guanine [periplasm] -> Guanine [cytosol]. Guanine transport in via proton symport (periplasm), encoded by xanP. MetaNetX MNXR100466.
- Guanine [cytosol] -> Guanine [periplasm]. Guanine transport via diffusion (periplasm), no gene assigned. MetaNetX MNXR100465.
- Guanine [periplasm] -> Guanine [cytosol]. Guanine transport via diffusion (periplasm), no gene assigned. MetaNetX MNXR100465.
- Hydrogen [periplasm] -> Hydrogen [cytosol]. Hydrogen transport diffusion (periplasm), spontaneous (no gene). MetaNetX MNXR100495.
- Hydrogen [cytosol] -> Hydrogen [periplasm]. Hydrogen transport diffusion (periplasm), spontaneous (no gene). MetaNetX MNXR100495.
- 3-hydroxycinnamic acid [periplasm] -> 3-hydroxycinnamic acid [cytosol]. 3-hydroxycinnamic acid transport via proton symport, reversible (periplasm), encoded by mhpT. MetaNetX MNXR100570.
- 3-hydroxycinnamic acid [cytosol] -> 3-hydroxycinnamic acid [periplasm]. 3-hydroxycinnamic acid transport via proton symport, reversible (periplasm), encoded by mhpT. MetaNetX MNXR100570.
- Hexanoate (n-C6:0) [periplasm] -> Hexanoate (n-C6:0) [cytosol]. Hexanoate transport via proton symport, reversible (periplasm), encoded by atoE. MetaNetX MNXR100622.
- Hexanoate (n-C6:0) [cytosol] -> Hexanoate (n-C6:0) [periplasm]. Hexanoate transport via proton symport, reversible (periplasm), encoded by atoE. MetaNetX MNXR100622.
- L-Histidine [periplasm] -> L-Histidine [cytosol]. L-histidine transport via ABC system (periplasm) (EC 3.6.3.21), encoded by hisQ and hisJ and hisP and hisM. MetaNetX MNXR100644.
- L-Histidine [cytosol] -> L-Histidine [periplasm]. L-histidine reversible transport via proton symport (periplasm), encoded by aroP. MetaNetX MNXR100645.
- L-Histidine [periplasm] -> L-Histidine [cytosol]. L-histidine reversible transport via proton symport (periplasm), encoded by aroP. MetaNetX MNXR100645.
- 3-(3-hydroxy-phenyl)propionate [periplasm] -> 3-(3-hydroxy-phenyl)propionate [cytosol]. 3-(3-hydroxyphenyl)propionate transport via proton symport, reversible (periplasm), encoded by mhpT. MetaNetX MNXR100696.
- 3-(3-hydroxy-phenyl)propionate [cytosol] -> 3-(3-hydroxy-phenyl)propionate [periplasm]. 3-(3-hydroxyphenyl)propionate transport via proton symport, reversible (periplasm), encoded by mhpT. MetaNetX MNXR100696.
- Hypoxanthine [periplasm] -> Hypoxanthine [cytosol]. Hypoxanthine transport (periplasm), no gene assigned. MetaNetX MNXR100749.
- Hypoxanthine [cytosol] -> Hypoxanthine [periplasm]. Hypoxanthine transport (periplasm), no gene assigned. MetaNetX MNXR100749.
- L-Idonate [periplasm] -> L-Idonate [cytosol]. L-idonate transport via proton symport, reversible (periplasm) (EC 3.6.3.-), encoded by idnT. MetaNetX MNXR100803.
- L-Idonate [cytosol] -> L-Idonate [periplasm]. L-idonate transport via proton symport, reversible (periplasm) (EC 3.6.3.-), encoded by idnT. MetaNetX MNXR100803.
- L-Isoleucine [periplasm] -> L-Isoleucine [cytosol]. L-isoleucine transport via ABC system (periplasm), encoded by livJ and livH and livM and livF and livG. MetaNetX MNXR100821.
- L-Isoleucine [cytosol] -> L-Isoleucine [periplasm]. L-isoleucine reversible transport via proton symport (periplasm), encoded by brnQ. MetaNetX MNXR100822.
- L-Isoleucine [periplasm] -> L-Isoleucine [cytosol]. L-isoleucine reversible transport via proton symport (periplasm), encoded by brnQ. MetaNetX MNXR100822.
- Indole [cytosol] -> Indole [periplasm]. Indole transport via proton symport, irreversible (periplasm), encoded by acrE and acrF. MetaNetX MNXR100835.
- Indole [periplasm] -> Indole [cytosol]. Indole transport via proton symport, reversible (periplasm), encoded by mtr. MetaNetX MNXR100835.
- Indole [cytosol] -> Indole [periplasm]. Indole transport via proton symport, reversible (periplasm), encoded by mtr. MetaNetX MNXR100835.
- Inosine [periplasm] -> Inosine [cytosol]. Inosine transport in via proton symport (periplasm), encoded by nupG. MetaNetX MNXR100850.
- Inosine [cytosol] -> Inosine [periplasm]. INSt2pp copy2, encoded by xapB. MetaNetX MNXR100850.
- Inosine [periplasm] -> Inosine [cytosol]. INSt2pp copy2, encoded by xapB. MetaNetX MNXR100850.
- Lactose [cytosol] -> Lactose [periplasm]. Lactose transport via proton aniport (periplasm), encoded by ydeA or setA or setB. MetaNetX MNXR101026.
- Lactose [periplasm] -> Lactose [cytosol]. Lactose transport via proton symport (periplasm), encoded by lacY. MetaNetX MNXR101025.
- Lactose [cytosol] -> Lactose [periplasm]. Lactose transport via proton symport (periplasm), encoded by lacY. MetaNetX MNXR101025.
- L-Leucine [periplasm] -> L-Leucine [cytosol]. L-leucine transport via ABC system (periplasm), encoded by (livK and livH and livF and livM and livG) or (livM and livJ and livG and livF and livH). MetaNetX MNXR101054.
- L-Leucine [cytosol] -> L-Leucine [periplasm]. L-leucine reversible transport via proton symport (periplasm), encoded by brnQ. MetaNetX MNXR101055.
- L-Leucine [periplasm] -> L-Leucine [cytosol]. L-leucine reversible transport via proton symport (periplasm), encoded by brnQ. MetaNetX MNXR101055.
- L-Lactate [periplasm] -> L-Lactate [cytosol]. L-lactate reversible transport via proton symport (periplasm), encoded by lldP or glcA. MetaNetX MNXR101277.
- L-Lactate [cytosol] -> L-Lactate [periplasm]. L-lactate reversible transport via proton symport (periplasm), encoded by lldP or glcA. MetaNetX MNXR101277.
- Melibiose [periplasm] -> Melibiose [cytosol]. Melibiose transport in via symport (periplasm), encoded by melB. MetaNetX MNXR101460.
- Melibiose [cytosol] -> Melibiose [periplasm]. Melibiose transport in via antiport (periplasm), encoded by ydeA. MetaNetX MNXR101461.
- Phenylacetaldehyde [periplasm] -> Phenylacetaldehyde [cytosol]. Phenylacetaldehyde reversible transport via proton symport (periplasm), no gene assigned. MetaNetX MNXR102313.
- Phenylacetaldehyde [cytosol] -> Phenylacetaldehyde [periplasm]. Phenylacetaldehyde reversible transport via proton symport (periplasm), no gene assigned. MetaNetX MNXR102313.
- L-Phenylalanine [periplasm] -> L-Phenylalanine [cytosol]. L-phenylalanine reversible transport via proton symport (periplasm), encoded by pheP or aroP. MetaNetX MNXR102635.
- L-Phenylalanine [cytosol] -> L-Phenylalanine [periplasm]. L-phenylalanine reversible transport via proton symport (periplasm), encoded by pheP or aroP. MetaNetX MNXR102635.
- Propanal [cytosol] -> Propanal [periplasm]. Propanal transport via channel (periplasm), no gene assigned. MetaNetX MNXR103071.
- Propanal [periplasm] -> Propanal [cytosol]. Propanal transport via channel (periplasm), no gene assigned. MetaNetX MNXR103071.
- Phenylpropanoate [periplasm] -> Phenylpropanoate [cytosol]. 3-phenylpropionate transport via proton symport, reversible (periplasm), encoded by hcaT. MetaNetX MNXR103135.
- Phenylpropanoate [cytosol] -> Phenylpropanoate [periplasm]. 3-phenylpropionate transport via proton symport, reversible (periplasm), encoded by hcaT. MetaNetX MNXR103135.
- L-Proline [periplasm] -> L-Proline [cytosol]. L-proline transport via ABC system (periplasm), encoded by proX and proW and proV. MetaNetX MNXR103210.
- L-Proline [cytosol] -> L-Proline [periplasm]. L-proline reversible transport via proton symport (periplasm), encoded by proP. MetaNetX MNXR103211.
- L-Proline [periplasm] -> L-Proline [cytosol]. L-proline reversible transport via proton symport (periplasm), encoded by proP. MetaNetX MNXR103211.
- L-Proline [periplasm] -> L-Proline [cytosol]. Na+/Proline-L symporter (periplasm), encoded by putP. MetaNetX MNXR103197.
- L-Serine [periplasm] -> L-Serine [cytosol]. L-serine reversible transport via proton symport (periplasm), encoded by tdcC or sdaC. MetaNetX MNXR104352.
- L-Serine [cytosol] -> L-Serine [periplasm]. L-serine reversible transport via proton symport (periplasm), encoded by tdcC or sdaC. MetaNetX MNXR104352.
- L-Serine [periplasm] -> L-Serine [cytosol]. L-serine via sodium symport (periplasm), encoded by sstT. MetaNetX MNXR104346.
- Thymidine [periplasm] -> Thymidine [cytosol]. Thymidine transport in via proton symport (periplasm), encoded by nupG or nupC. MetaNetX MNXR104818.
- Thymidine [cytosol] -> Thymidine [periplasm]. THMDt2pp copy2, encoded by xapB. MetaNetX MNXR104818.
- Thymidine [periplasm] -> Thymidine [cytosol]. THMDt2pp copy2, encoded by xapB. MetaNetX MNXR104818.
- L-Threonine [periplasm] -> L-Threonine [cytosol]. L-threonine transport via ABC system (periplasm), encoded by livH and livJ and livG and livM and livF. MetaNetX MNXR104849.
- L-Threonine [cytosol] -> L-Threonine [periplasm]. L-threonine efflux transport via proton antiport (periplasm), encoded by rhtC or rhtA. MetaNetX MNXR104851.
- L-Threonine [periplasm] -> L-Threonine [cytosol]. L-threonine reversible transport via proton symport (periplasm), encoded by tdcC. MetaNetX MNXR104850.
- L-Threonine [cytosol] -> L-Threonine [periplasm]. L-threonine reversible transport via proton symport (periplasm), encoded by tdcC. MetaNetX MNXR104850.
- L-Threonine [periplasm] -> L-Threonine [cytosol]. L-threonine  via sodium symport (periplasm), encoded by sstT. MetaNetX MNXR104842.
- L-Tryptophan [periplasm] -> L-Tryptophan [cytosol]. L-tryptophan reversible transport via proton symport (periplasm), encoded by tnaB or mtr or aroP. MetaNetX MNXR104950.
- L-Tryptophan [cytosol] -> L-Tryptophan [periplasm]. L-tryptophan reversible transport via proton symport (periplasm), encoded by tnaB or mtr or aroP. MetaNetX MNXR104950.
- L-Tyrosine [periplasm] -> L-Tyrosine [cytosol]. L-tyrosine reversible transport via proton symport (periplasm), encoded by tyrP or pheP or aroP. MetaNetX MNXR105003.
- L-Tyrosine [cytosol] -> L-Tyrosine [periplasm]. L-tyrosine reversible transport via proton symport (periplasm), encoded by tyrP or pheP or aroP. MetaNetX MNXR105003.
- Uracil [periplasm] -> Uracil [cytosol]. Uracil transport in via proton symport (periplasm), encoded by uraA. MetaNetX MNXR105148.
- Uracil [cytosol] -> Uracil [periplasm]. URAt2pp copy2, encoded by rutG. MetaNetX MNXR105148.
- Uracil [periplasm] -> Uracil [cytosol]. URAt2pp copy2, encoded by rutG. MetaNetX MNXR105148.
- Urea [periplasm] -> Urea [cytosol]. Urea transport via facilitate diffusion (periplasm), encoded by glpF. MetaNetX MNXR105156.
- Urea [cytosol] -> Urea [periplasm]. Urea transport via facilitate diffusion (periplasm), encoded by glpF. MetaNetX MNXR105156.
- Uridine [periplasm] -> Uridine [cytosol]. Uridine transport in via proton symport (periplasm), encoded by nupG or nupC. MetaNetX MNXR105166.
- Uridine [cytosol] -> Uridine [periplasm]. URIt2pp copy2, encoded by xapB. MetaNetX MNXR105166.
- Uridine [periplasm] -> Uridine [cytosol]. URIt2pp copy2, encoded by xapB. MetaNetX MNXR105166.
- L-Valine [periplasm] -> L-Valine [cytosol]. L-valine transport via ABC system (periplasm), encoded by livG and livM and livH and livF and livJ. MetaNetX MNXR105187.
- L-Valine [cytosol] -> L-Valine [periplasm]. L-valine reversible transport via proton symport (periplasm), encoded by brnQ. MetaNetX MNXR105188.
- L-Valine [periplasm] -> L-Valine [cytosol]. L-valine reversible transport via proton symport (periplasm), encoded by brnQ. MetaNetX MNXR105188.
- Xanthine [periplasm] -> Xanthine [cytosol]. Xanthine transport in via proton symport (periplasm), encoded by xanP. MetaNetX MNXR105227.
- Xanthine [cytosol] -> Xanthine [periplasm]. Xanthine reversible transport (periplasm), no gene assigned. MetaNetX MNXR105226.
- Xanthine [periplasm] -> Xanthine [cytosol]. Xanthine reversible transport (periplasm), no gene assigned. MetaNetX MNXR105226.
- Xanthosine [periplasm] -> Xanthosine [cytosol]. Xanthosine transport via proton symport (periplasm), encoded by xapB. MetaNetX MNXR105246.
- Xanthosine [cytosol] -> Xanthosine [periplasm]. Xanthosine transport via proton symport (periplasm), encoded by xapB. MetaNetX MNXR105246.

Subsystem: Transport, Inner Membrane